One subsystem of Generated by homology with MetaCyc database (JunGeng/Microbiota-D3), a genome-scale metabolic model of an organism or community that the file does not name: 8 reactions and 10 genes.

1. 1-deoxy-D-xylulose-5-phosphate synthase;1-deoxy-D-xylulose 5-phosphate synthase;1-deoxyxylulose-5-phosphate synthase, EC 2.2.1.7
   D-glyceraldehyde 3-phosphate + H+ + pyruvate -> CO2 + 1-deoxy-D-xylulose 5-phosphate  (system)
   Genes: WP_004605981.1 or WP_004606406.1 or WP_004607178.1 or WP_130574647.1

2. 1-deoxy-D-xylulose 5-phosphate reductoisomerase;1-deoxy-D-ribulose 5-phosphate reductoisomerase, EC 1.1.1.267
   2-C-methyl-D-erythritol 4-phosphate + NADP+ <-> 1-deoxy-D-xylulose 5-phosphate + NADPH + H+  (system)
   Genes: WP_004607192.1

3. 2-C-methyl-D-erythritol 4-phosphate cytidylyltransferase;4-diphosphocytidyl-2C-methyl-D-erythritol synthase, EC 2.7.7.60
   2-C-methyl-D-erythritol 4-phosphate + CTP + H+ -> 4-(cytidine 5'-diphospho)-2-C-methyl-D-erythritol + diphosphate  (system)
   Genes: WP_004607210.1

4. 4-(cytidine 5'-diphospho)-2-C-methyl-D-erythritol kinase;4-diphosphocytidyl-2-C-methyl-D-erythritol kinase, EC 2.7.1.148
   4-(cytidine 5'-diphospho)-2-C-methyl-D-erythritol + ATP -> 2-phospho-4-(cytidine 5'-diphospho)-2-C-methyl-D-erythritol + ADP + H+  (system)
   Genes: WP_004607854.1

5. 2-C-methyl-D-erythritol 2,4-cyclodiphosphate synthase;2C-methyl-D-erythritol 2,4-cyclodiphosphate synthase, EC 4.6.1.12
   2-phospho-4-(cytidine 5'-diphospho)-2-C-methyl-D-erythritol -> 2-C-methyl-D-erythritol-2,4-cyclodiphosphate + CMP  (system)
   Genes: WP_004605166.1

6. 1-hydroxy-2-methyl-2-(E)-butenyl 4-diphosphate synthase, EC 1.17.7.3
   2-C-methyl-D-erythritol-2,4-cyclodiphosphate + Reduced-flavodoxins -> (E)-4-hydroxy-3-methylbut-2-en-1-yl diphosphate + Oxidized-flavodoxins + H+ + H2O  (system)
   Genes: WP_039909723.1

7. isopentenyl-diphosphate:NAD(P)+ oxidoreductase, EC 1.17.7.4
   (E)-4-hydroxy-3-methylbut-2-en-1-yl diphosphate + 2 H+ + 2 Reduced-ferredoxins -> isopentenyl diphosphate + 2 Oxidized-ferredoxins + H2O  (system)
   Genes: WP_004606721.1

8. dimethylallyl-diphosphate:NAD(P)+ oxidoreductase, EC 1.17.7.4
   (E)-4-hydroxy-3-methylbut-2-en-1-yl diphosphate + 2 H+ + 2 Reduced-ferredoxins -> dimethylallyl diphosphate + 2 Oxidized-ferredoxins + H2O  (system)
   Genes: WP_004606721.1

Genes: WP_004606721.1, WP_039909723.1, WP_004605166.1, WP_004605981.1, WP_004606406.1, WP_004607178.1, WP_130574647.1, WP_004607192.1, WP_004607210.1, WP_004607854.1

Subsystem: methylerythritol phosphate pathway I